A KEGG organism pathway
Organism: Bradyrhizobium japonicum E109 (Prokaryotes > Bacteria > Alphaproteobacteria > Bradyrhizobium) (part 2 of 10)
The steps and any description are KEGG's general ones. This genome's genes are matched to them by orthology.

Reaction sequence 5 (genes listed for only part of it):
6. Dihydroneopterin phosphate <=> 7,8-Dihydroneopterin. Reaction R04621. No gene is listed for this step.
  Alternative to steps 5-6: 7,8-Dihydroneopterin 3'-triphosphate <=> 7,8-Dihydroneopterin. 7,8-Dihydroneopterin 3'-triphosphate + 3 H2O <=> 7,8-Dihydroneopterin + 3 Orthophosphate (R04620, EC 3.1.3.1). Catalysed by alkaline phosphatase: RN69_02405; alkaline phosphatase D: RN69_02470, RN69_34895.
7. 7,8-Dihydroneopterin <=> 6-(Hydroxymethyl)-7,8-dihydropterin. 7,8-Dihydroneopterin <=> Glycolaldehyde + 6-(Hydroxymethyl)-7,8-dihydropterin (R03504, EC 4.1.2.25). Catalysed by 7,8-dihydroneopterin aldolase/epimerase/oxygenase: RN69_32520.
8. 6-(Hydroxymethyl)-7,8-dihydropterin <=> 6-Hydroxymethyl-7,8-dihydropterin diphosphate. ATP + 6-(Hydroxymethyl)-7,8-dihydropterin <=> AMP + 6-Hydroxymethyl-7,8-dihydropterin diphosphate (R03503, EC 2.7.6.3). Catalysed by 2-amino-4-hydroxy-6-hydroxymethyldihydropteridine diphosphokinase: RN69_32525.
9. From the product of step 7: 6-(Hydroxymethyl)-7,8-dihydropterin <=> Dihydropteroate. 6-(Hydroxymethyl)-7,8-dihydropterin + 4-Aminobenzoate <=> Dihydropteroate + H2O (R03066, EC 2.5.1.15). Catalysed by dihydropteroate synthase: RN69_32515.
10. From the product of step 8: 6-Hydroxymethyl-7,8-dihydropterin diphosphate <=> Dihydropteroate. 6-Hydroxymethyl-7,8-dihydropterin diphosphate + 4-Aminobenzoate <=> Diphosphate + Dihydropteroate (R03067, EC 2.5.1.15). Catalysed by dihydropteroate synthase: RN69_32515.
11. Dihydropteroate <=> Dihydrofolate. ATP + Dihydropteroate + L-Glutamate <=> ADP + Orthophosphate + Dihydrofolate (R02237, EC 6.3.2.12, 6.3.2.17). Catalysed by dihydrofolate synthase / folylpolyglutamate synthase: RN69_03660.
12. Dihydrofolate <=> Tetrahydrofolate. Tetrahydrofolate + NAD+ <=> Dihydrofolate + NADH + H+ (R00936, EC 1.5.1.3). Catalysed by dihydrofolate reductase: RN69_14275. Alternatively: Tetrahydrofolate + NADP+ <=> Dihydrofolate + NADPH + H+ (R00939, EC 1.5.1.3). Catalysed by dihydrofolate reductase: RN69_14275.

Reaction sequence 6:
1. beta-D-Glucose 6-phosphate <=> D-Glucono-1,5-lactone 6-phosphate. beta-D-Glucose 6-phosphate + NADP+ <=> D-Glucono-1,5-lactone 6-phosphate + NADPH + H+ (R02736, EC 1.1.1.363, 1.1.1.49). Catalysed by glucose-6-phosphate 1-dehydrogenase: RN69_12965. Alternatively: beta-D-Glucose 6-phosphate + NAD+ <=> D-Glucono-1,5-lactone 6-phosphate + NADH + H+ (R10907, EC 1.1.1.363). Catalysed by glucose-6-phosphate 1-dehydrogenase: RN69_12965.
2. D-Glucono-1,5-lactone 6-phosphate <=> 6-Phospho-D-gluconate. D-Glucono-1,5-lactone 6-phosphate + H2O <=> 6-Phospho-D-gluconate (R02035, EC 3.1.1.31). Catalysed by 6-phosphogluconolactonase: RN69_12960; 6-phosphogluconolactonase: RN69_01560.
3. 6-Phospho-D-gluconate <=> D-Ribulose 5-phosphate. 6-Phospho-D-gluconate + NADP+ <=> D-Ribulose 5-phosphate + CO2 + NADPH + H+ (R01528, EC 1.1.1.44). Catalysed by 6-phosphogluconate dehydrogenase: RN69_12970. Alternatively: 6-Phospho-D-gluconate + NAD+ <=> D-Ribulose 5-phosphate + CO2 + NADH + H+ (R10221, EC 1.1.1.343). Catalysed by 6-phosphogluconate dehydrogenase: RN69_12970.
4. D-Ribulose 5-phosphate <=> D-Xylulose 5-phosphate. Reaction R01529 (RN69_19670, RN69_35005), as in step 13 of reaction sequence 4.
5. From the product of step 3: D-Ribulose 5-phosphate <=> D-Ribose 5-phosphate. Reaction R01056 (RN69_29670, RN69_27885), as in step 12 of reaction sequence 4.
6. D-Ribose 5-phosphate + D-Xylulose 5-phosphate <=> Sedoheptulose 7-phosphate + D-Glyceraldehyde 3-phosphate. Reaction R01641 (RN69_35030, RN69_37295, RN69_37300, RN69_40180), as in step 11 of reaction sequence 4.
7. Sedoheptulose 7-phosphate + D-Glyceraldehyde 3-phosphate <=> D-Erythrose 4-phosphate + D-Fructose 6-phosphate. Reaction R08575 (RN69_12975), as in step 9 of reaction sequence 4.
8. D-Erythrose 4-phosphate + D-Xylulose 5-phosphate <=> D-Fructose 6-phosphate + D-Glyceraldehyde 3-phosphate. Reaction R01067 (RN69_35030, RN69_37295, RN69_37300, RN69_40180), as in step 7 of reaction sequence 4.
9. D-Fructose 6-phosphate <=> alpha-D-Glucose 6-phosphate. alpha-D-Glucose 6-phosphate <=> D-Fructose 6-phosphate (R13199, EC 5.3.1.9). Catalysed by transaldolase / glucose-6-phosphate isomerase: RN69_12975.
10. alpha-D-Glucose 6-phosphate <=> beta-D-Glucose 6-phosphate (R02739, EC 5.3.1.9). Catalysed by transaldolase / glucose-6-phosphate isomerase: RN69_12975.

Reaction sequence 7:
1. Pyruvate <=> (S)-2-Acetolactate. (S)-2-Acetolactate + CO2 <=> 2 Pyruvate (R00226, EC 2.2.1.6). Catalysed by acetolactate synthase I/II/III large subunit: RN69_10585, RN69_12655, RN69_14310, RN69_28080, RN69_32985; acetolactate synthase I/III small subunit: RN69_14320.
2. (S)-2-Acetolactate <=> 3-Hydroxy-3-methyl-2-oxobutanoic acid (R05071, EC 1.1.1.86). Catalysed by ketol-acid reductoisomerase: RN69_14340.
3. 3-Hydroxy-3-methyl-2-oxobutanoic acid => (R)-2,3-Dihydroxy-3-methylbutanoate. (R)-2,3-Dihydroxy-3-methylbutanoate + NADP+ <=> 3-Hydroxy-3-methyl-2-oxobutanoic acid + NADPH + H+ (R04440, EC 1.1.1.86). Catalysed by ketol-acid reductoisomerase: RN69_14340.
  Alternative to steps 2-3: (S)-2-Acetolactate => (R)-2,3-Dihydroxy-3-methylbutanoate. (R)-2,3-Dihydroxy-3-methylbutanoate + NADP+ <=> (S)-2-Acetolactate + NADPH + H+ (R04439, EC 1.1.1.86). Catalysed by ketol-acid reductoisomerase: RN69_14340.
4. (R)-2,3-Dihydroxy-3-methylbutanoate <=> 3-Methyl-2-oxobutanoic acid. (R)-2,3-Dihydroxy-3-methylbutanoate <=> 3-Methyl-2-oxobutanoic acid + H2O (R04441, EC 4.2.1.9). Catalysed by dihydroxy-acid dehydratase: RN69_17535, RN69_24145, RN69_25090.
5. 3-Methyl-2-oxobutanoic acid <=> L-Valine. L-Valine + 2-Oxoglutarate <=> 3-Methyl-2-oxobutanoic acid + L-Glutamate (R01214, EC 2.6.1.42). Catalysed by branched-chain amino acid aminotransferase: RN69_01190, RN69_09040.
6. New starting compound: 2-Oxobutanoate <=> (S)-2-Aceto-2-hydroxybutanoate. Pyruvate + 2-Oxobutanoate <=> (S)-2-Aceto-2-hydroxybutanoate + CO2 (R08648, EC 2.2.1.6). Catalysed by acetolactate synthase I/II/III large subunit: RN69_10585, RN69_12655, RN69_14310, RN69_28080, RN69_32985; acetolactate synthase I/III small subunit: RN69_14320.
7. (S)-2-Aceto-2-hydroxybutanoate <=> (R)-3-Hydroxy-3-methyl-2-oxopentanoate (R05069, EC 1.1.1.86). Catalysed by ketol-acid reductoisomerase: RN69_14340.
8. (R)-3-Hydroxy-3-methyl-2-oxopentanoate => (R)-2,3-Dihydroxy-3-methylpentanoate. (R)-2,3-Dihydroxy-3-methylpentanoate + NADP+ <=> (R)-3-Hydroxy-3-methyl-2-oxopentanoate + NADPH + H+ (R05068, EC 1.1.1.86). Catalysed by ketol-acid reductoisomerase: RN69_14340.
9. (R)-2,3-Dihydroxy-3-methylpentanoate <=> (S)-3-Methyl-2-oxopentanoic acid. (R)-2,3-Dihydroxy-3-methylpentanoate <=> (S)-3-Methyl-2-oxopentanoic acid + H2O (R05070, EC 4.2.1.9). Catalysed by dihydroxy-acid dehydratase: RN69_17535, RN69_24145, RN69_25090.
10. (S)-3-Methyl-2-oxopentanoic acid <=> L-Isoleucine. L-Isoleucine + 2-Oxoglutarate <=> (S)-3-Methyl-2-oxopentanoic acid + L-Glutamate (R02199, EC 2.6.1.42). Catalysed by branched-chain amino acid aminotransferase: RN69_01190, RN69_09040.

Reaction sequence 8:
1. 5-Phospho-alpha-D-ribose 1-diphosphate + L-Glutamine <=> 5-Phosphoribosylamine. 5-Phosphoribosylamine + Diphosphate + L-Glutamate <=> L-Glutamine + 5-Phospho-alpha-D-ribose 1-diphosphate + H2O (R01072, EC 2.4.2.14). Catalysed by amidophosphoribosyltransferase: RN69_27915.
2. 5-Phosphoribosylamine <=> 5'-Phosphoribosylglycinamide. ATP + 5-Phosphoribosylamine + Glycine <=> ADP + Orthophosphate + 5'-Phosphoribosylglycinamide (R04144, EC 6.3.4.13). Catalysed by phosphoribosylamine---glycine ligase: RN69_08835.
3. 5'-Phosphoribosylglycinamide <=> 5'-Phosphoribosyl-N-formylglycinamide. 10-Formyltetrahydrofolate + 5'-Phosphoribosylglycinamide <=> Tetrahydrofolate + 5'-Phosphoribosyl-N-formylglycinamide (R04325, EC 2.1.2.2). Catalysed by phosphoribosylglycinamide formyltransferase 1: RN69_27555.
4. 5'-Phosphoribosyl-N-formylglycinamide <=> 2-(Formamido)-N1-(5'-phosphoribosyl)acetamidine. ATP + 5'-Phosphoribosyl-N-formylglycinamide + L-Glutamine + H2O <=> ADP + Orthophosphate + 2-(Formamido)-N1-(5'-phosphoribosyl)acetamidine + L-Glutamate (R04463, EC 6.3.5.3). Catalysed by phosphoribosylformylglycinamidine synthase subunit PurS: RN69_19415; phosphoribosylformylglycinamidine synthase subunit PurQ / glutaminase: RN69_19425; phosphoribosylformylglycinamidine synthase subunit PurL: RN69_19455.
5. 2-(Formamido)-N1-(5'-phosphoribosyl)acetamidine <=> Aminoimidazole ribotide. ATP + 2-(Formamido)-N1-(5'-phosphoribosyl)acetamidine <=> ADP + Orthophosphate + Aminoimidazole ribotide (R04208, EC 6.3.3.1). Catalysed by phosphoribosylformylglycinamidine cyclo-ligase: RN69_27560.
6. Aminoimidazole ribotide <=> 5-Carboxyamino-1-(5-phospho-D-ribosyl)imidazole. ATP + Aminoimidazole ribotide + HCO3- <=> ADP + Orthophosphate + 5-Carboxyamino-1-(5-phospho-D-ribosyl)imidazole (R07404, EC 6.3.4.18). Catalysed by 5-(carboxyamino)imidazole ribonucleotide synthase: RN69_11250.
7. 5-Carboxyamino-1-(5-phospho-D-ribosyl)imidazole <=> 1-(5-Phospho-D-ribosyl)-5-amino-4-imidazolecarboxylate (R07405, EC 5.4.99.18). Catalysed by 5-(carboxyamino)imidazole ribonucleotide mutase: purE (RN69_11255).
8. 1-(5-Phospho-D-ribosyl)-5-amino-4-imidazolecarboxylate <=> 1-(5'-Phosphoribosyl)-5-amino-4-(N-succinocarboxamide)-imidazole. ATP + 1-(5-Phospho-D-ribosyl)-5-amino-4-imidazolecarboxylate + L-Aspartate <=> ADP + Orthophosphate + 1-(5'-Phosphoribosyl)-5-amino-4-(N-succinocarboxamide)-imidazole (R04591, EC 6.3.2.6). Catalysed by phosphoribosylaminoimidazole-succinocarboxamide synthase: RN69_04020, RN69_19410.
9. 1-(5'-Phosphoribosyl)-5-amino-4-(N-succinocarboxamide)-imidazole <=> 1-(5'-Phosphoribosyl)-5-amino-4-imidazolecarboxamide. 1-(5'-Phosphoribosyl)-5-amino-4-(N-succinocarboxamide)-imidazole <=> Fumarate + 1-(5'-Phosphoribosyl)-5-amino-4-imidazolecarboxamide (R04559, EC 4.3.2.2). Catalysed by adenylosuccinate lyase: RN69_19605.
10. 1-(5'-Phosphoribosyl)-5-amino-4-imidazolecarboxamide <=> 1-(5'-Phosphoribosyl)-5-formamido-4-imidazolecarboxamide. 10-Formyltetrahydrofolate + 1-(5'-Phosphoribosyl)-5-amino-4-imidazolecarboxamide <=> Tetrahydrofolate + 1-(5'-Phosphoribosyl)-5-formamido-4-imidazolecarboxamide (R04560, EC 2.1.2.3). Catalysed by phosphoribosylaminoimidazolecarboxamide formyltransferase / IMP cyclohydrolase: purH (RN69_02690).
11. 1-(5'-Phosphoribosyl)-5-formamido-4-imidazolecarboxamide <=> IMP. IMP + H2O <=> 1-(5'-Phosphoribosyl)-5-formamido-4-imidazolecarboxamide (R01127, EC 3.5.4.10). Catalysed by phosphoribosylaminoimidazolecarboxamide formyltransferase / IMP cyclohydrolase: purH.

Reaction sequence 9:
1. Uroporphyrinogen III <=> Precorrin 2. 2 S-Adenosyl-L-methionine + Uroporphyrinogen III <=> 2 S-Adenosyl-L-homocysteine + Precorrin 2 (R03194, EC 2.1.1.107). Catalysed by uroporphyrin-III C-methyltransferase / precorrin-2 dehydrogenase / sirohydrochlorin ferrochelatase: RN69_40425; uroporphyrin-III C-methyltransferase: RN69_31395.
2. Precorrin 2 <=> Precorrin 3A. S-Adenosyl-L-methionine + Precorrin 2 <=> S-Adenosyl-L-homocysteine + Precorrin 3A + H+ (R03948, EC 2.1.1.130). Catalysed by precorrin-2/cobalt-factor-2 C20-methyltransferase: RN69_31430.
3. Precorrin 3A <=> Precorrin 3B. Precorrin 3A + Oxygen + NADH + H+ <=> Precorrin 3B + NAD+ + H2O (R05217, EC 1.14.13.83). Catalysed by precorrin-3B synthase: RN69_31440.
4. Precorrin 3B <=> Precorrin 4. S-Adenosyl-L-methionine + Precorrin 3B <=> S-Adenosyl-L-homocysteine + Precorrin 4 (R05180, EC 2.1.1.131). Catalysed by precorrin-3B C17-methyltransferase / cobalt-factor III methyltransferase: RN69_31425.
5. Precorrin 4 <=> Precorrin 5. S-Adenosyl-L-methionine + Precorrin 4 <=> S-Adenosyl-L-homocysteine + Precorrin 5 (R05181, EC 2.1.1.133). Catalysed by precorrin-4/cobalt-precorrin-4 C11-methyltransferase: RN69_31405.
6. Precorrin 5 <=> Precorrin 6X. Precorrin 6X + Acetate + S-Adenosyl-L-homocysteine <=> Precorrin 5 + S-Adenosyl-L-methionine + H2O (R05219, EC 2.1.1.152). Catalysed by precorrin-6A synthase: RN69_31385.
7. Precorrin 6X <=> Precorrin 6Y. Precorrin 6Y + NADP+ <=> Precorrin 6X + NADPH + H+ (R05150, EC 1.3.1.54). Catalysed by precorrin-6A/cobalt-precorrin-6A reductase: RN69_31420.
8. Precorrin 6Y <=> Precorrin 8X. 2 S-Adenosyl-L-methionine + Precorrin 6Y <=> 2 S-Adenosyl-L-homocysteine + Precorrin 8X + CO2 (R05149, EC 2.1.1.132). Catalysed by precorrin-6B C5,15-methyltransferase / cobalt-precorrin-6B C5,C15-methyltransferase: RN69_31415.
9. Precorrin 8X <=> Hydrogenobyrinate (R05177, EC 5.4.99.61). Catalysed by precorrin-8X/cobalt-precorrin-8 methylmutase: cobH (RN69_31435).
10. Hydrogenobyrinate <=> Hydrogenobyrinate a,c diamide. Hydrogenobyrinate + 2 L-Glutamine + 2 ATP + 2 H2O <=> Hydrogenobyrinate a,c diamide + 2 Orthophosphate + 2 L-Glutamate + 2 ADP (R05224, EC 6.3.5.9). Catalysed by cobyrinic acid a,c-diamide synthase: RN69_31400.
11. Hydrogenobyrinate a,c diamide <=> Cob(II)yrinate a,c diamide. Hydrogenobyrinate a,c diamide + Cobalt ion + ATP + H2O <=> Cob(II)yrinate a,c diamide + Orthophosphate + ADP + H+ (R05227, EC 6.6.1.2). Catalysed by cobaltochelatase CobN: cobN (RN69_31445); cobaltochelatase CobS: RN69_00915; cobaltochelatase CobT: RN69_00905.

Reaction sequence 10:
1. 5-Phospho-alpha-D-ribose 1-diphosphate <=> 1-(5-Phospho-D-ribosyl)-ATP. 1-(5-Phospho-D-ribosyl)-ATP + Diphosphate <=> ATP + 5-Phospho-alpha-D-ribose 1-diphosphate (R01071, EC 2.4.2.17). Catalysed by ATP phosphoribosyltransferase: RN69_08715; ATP phosphoribosyltransferase regulatory subunit: RN69_08720.
2. 1-(5-Phospho-D-ribosyl)-ATP <=> Phosphoribosyl-AMP. 1-(5-Phospho-D-ribosyl)-ATP + H2O <=> Phosphoribosyl-AMP + Diphosphate (R04035, EC 3.6.1.31). Catalysed by phosphoribosyl-ATP pyrophosphohydrolase: RN69_03060, RN69_06800.
3. Phosphoribosyl-AMP <=> 5-(5-Phospho-D-ribosylaminoformimino)-1-(5-phosphoribosyl)-imidazole-4-carboxamide. Phosphoribosyl-AMP + H2O <=> 5-(5-Phospho-D-ribosylaminoformimino)-1-(5-phosphoribosyl)-imidazole-4-carboxamide (R04037, EC 3.5.4.19). Catalysed by phosphoribosyl-AMP cyclohydrolase: RN69_20555.
4. 5-(5-Phospho-D-ribosylaminoformimino)-1-(5-phosphoribosyl)-imidazole-4-carboxamide <=> N-(5'-Phospho-D-1'-ribulosylformimino)-5-amino-1-(5''-phospho-D-ribosyl)-4-imidazolecarboxamide (R04640, EC 5.3.1.16). Catalysed by phosphoribosylformimino-5-aminoimidazole carboxamide ribotide isomerase: RN69_03050.
5. N-(5'-Phospho-D-1'-ribulosylformimino)-5-amino-1-(5''-phospho-D-ribosyl)-4-imidazolecarboxamide <=> D-erythro-1-(Imidazol-4-yl)glycerol 3-phosphate. N-(5'-Phospho-D-1'-ribulosylformimino)-5-amino-1-(5''-phospho-D-ribosyl)-4-imidazolecarboxamide + L-Glutamine <=> D-erythro-1-(Imidazol-4-yl)glycerol 3-phosphate + 1-(5'-Phosphoribosyl)-5-amino-4-imidazolecarboxamide + L-Glutamate (R04558, EC 4.3.2.10). Catalysed by imidazole glycerol-phosphate synthase subunit HisF: RN69_03055; imidazole glycerol-phosphate synthase subunit HisH: RN69_03045.
6. D-erythro-1-(Imidazol-4-yl)glycerol 3-phosphate <=> 3-(Imidazol-4-yl)-2-oxopropyl phosphate. D-erythro-1-(Imidazol-4-yl)glycerol 3-phosphate <=> 3-(Imidazol-4-yl)-2-oxopropyl phosphate + H2O (R03457, EC 4.2.1.19). Catalysed by imidazoleglycerol-phosphate dehydratase: RN69_03035.
7. 3-(Imidazol-4-yl)-2-oxopropyl phosphate <=> L-Histidinol phosphate. L-Histidinol phosphate + 2-Oxoglutarate <=> 3-(Imidazol-4-yl)-2-oxopropyl phosphate + L-Glutamate (R03243, EC 2.6.1.9). Catalysed by histidinol-phosphate aminotransferase: RN69_07415.
8. L-Histidinol phosphate <=> L-Histidinol. L-Histidinol phosphate + H2O <=> L-Histidinol + Orthophosphate (R03013, EC 3.1.3.15). Catalysed by histidinol-phosphatase: RN69_08140.
9. L-Histidinol <=> L-Histidinal. L-Histidinol + NAD+ <=> L-Histidinal + NADH + H+ (R03012, EC 1.1.1.23). Catalysed by histidinol dehydrogenase: RN69_06575.
10. L-Histidinal <=> L-Histidine. L-Histidinal + H2O + NAD+ <=> L-Histidine + NADH + H+ (R01163, EC 1.1.1.23). Catalysed by histidinol dehydrogenase: RN69_06575.

Reaction sequence 11:
1. alpha-D-Glucose <=> alpha-D-Glucose 6-phosphate. ATP + alpha-D-Glucose <=> ADP + alpha-D-Glucose 6-phosphate (R01786, EC 2.7.1.2). Catalysed by glucokinase: RN69_25025.
2. alpha-D-Glucose 6-phosphate <=> D-Fructose 6-phosphate. Reaction R13199 (RN69_12975), as in step 9 of reaction sequence 6.
3. D-Fructose 6-phosphate <=> D-Fructose 1,6-bisphosphate. ATP + D-Fructose 6-phosphate <=> ADP + D-Fructose 1,6-bisphosphate (R00756, EC 2.7.1.11). Catalysed by ATP-dependent phosphofructokinase / diphosphate-dependent phosphofructokinase: RN69_33560.
4. D-Fructose 1,6-bisphosphate <=> Glycerone phosphate + D-Glyceraldehyde 3-phosphate. Reaction R01068 (RN69_33555, RN69_40200, RN69_35025, RN69_40195), as in step 5 of reaction sequence 4.
5. Glycerone phosphate <=> D-Glyceraldehyde 3-phosphate. Reaction R01015 (RN69_23895), as in step 4 of reaction sequence 4.
6. D-Glyceraldehyde 3-phosphate <=> 3-Phospho-D-glyceroyl phosphate. Reaction R01061 (gapA), as in step 3 of reaction sequence 4.
7. 3-Phospho-D-glyceroyl phosphate <=> 3-Phospho-D-glycerate. Reaction R01512 (pgk), as in step 2 of reaction sequence 4.
8. 3-Phospho-D-glycerate <=> 2-Phospho-D-glycerate. 2-Phospho-D-glycerate <=> 3-Phospho-D-glycerate (R01518, EC 5.4.2.11). Catalysed by 2,3-bisphosphoglycerate-dependent phosphoglycerate mutase: RN69_03230.
9. 2-Phospho-D-glycerate <=> Phosphoenolpyruvate. 2-Phospho-D-glycerate <=> Phosphoenolpyruvate + H2O (R00658, EC 4.2.1.11). Catalysed by enolase 1/2/3: eno (RN69_23990).
10. Phosphoenolpyruvate <=> Pyruvate. ATP + Pyruvate <=> ADP + Phosphoenolpyruvate (R00200, EC 2.7.1.40). Catalysed by pyruvate kinase: RN69_11145.

Reaction sequence 12:
1. L-Aspartate <=> 4-Phospho-L-aspartate. ATP + L-Aspartate <=> ADP + 4-Phospho-L-aspartate (R00480, EC 2.7.2.4). Catalysed by aspartate kinase: RN69_01085, RN69_15590, RN69_34580.
2. 4-Phospho-L-aspartate <=> L-Aspartate 4-semialdehyde. L-Aspartate 4-semialdehyde + Orthophosphate + NADP+ <=> 4-Phospho-L-aspartate + NADPH + H+ (R02291, EC 1.2.1.11). Catalysed by aspartate-semialdehyde dehydrogenase: RN69_02285, RN69_24545.
3. L-Aspartate 4-semialdehyde <=> (2S,4S)-4-Hydroxy-2,3,4,5-tetrahydrodipicolinate. L-Aspartate 4-semialdehyde + Pyruvate <=> (2S,4S)-4-Hydroxy-2,3,4,5-tetrahydrodipicolinate + H2O (R10147, EC 4.3.3.7). Catalysed by 4-hydroxy-tetrahydrodipicolinate synthase: RN69_06140, RN69_09485, RN69_10355, RN69_12840, RN69_21625, RN69_22515, RN69_22895, RN69_28865, RN69_34400.
4. (2S,4S)-4-Hydroxy-2,3,4,5-tetrahydrodipicolinate <=> 2,3,4,5-Tetrahydrodipicolinate. 2,3,4,5-Tetrahydrodipicolinate + NAD+ + H2O <=> (2S,4S)-4-Hydroxy-2,3,4,5-tetrahydrodipicolinate + NADH + H+ (R04198, EC 1.17.1.8). Catalysed by 4-hydroxy-tetrahydrodipicolinate reductase: RN69_03225. Alternatively: 2,3,4,5-Tetrahydrodipicolinate + NADP+ + H2O <=> (2S,4S)-4-Hydroxy-2,3,4,5-tetrahydrodipicolinate + NADPH + H+ (R04199, EC 1.17.1.8). Catalysed by 4-hydroxy-tetrahydrodipicolinate reductase: RN69_03225.
5. 2,3,4,5-Tetrahydrodipicolinate <=> N-Succinyl-2-L-amino-6-oxoheptanedioate. Succinyl-CoA + 2,3,4,5-Tetrahydrodipicolinate + H2O <=> CoA + N-Succinyl-2-L-amino-6-oxoheptanedioate (R04365, EC 2.3.1.117). Catalysed by 2,3,4,5-tetrahydropyridine-2,6-dicarboxylate N-succinyltransferase: RN69_05950.
6. N-Succinyl-2-L-amino-6-oxoheptanedioate <=> N-Succinyl-LL-2,6-diaminoheptanedioate. N-Succinyl-LL-2,6-diaminoheptanedioate + 2-Oxoglutarate <=> N-Succinyl-2-L-amino-6-oxoheptanedioate + L-Glutamate (R04475, EC 2.6.1.17). Catalysed by acetylornithine/N-succinyldiaminopimelate aminotransferase: RN69_05510, argD (RN69_24870); N-succinyldiaminopimelate aminotransferase: RN69_02860, RN69_29335.
7. N-Succinyl-LL-2,6-diaminoheptanedioate <=> LL-2,6-Diaminoheptanedioate. N-Succinyl-LL-2,6-diaminoheptanedioate + H2O <=> Succinate + LL-2,6-Diaminoheptanedioate (R02734, EC 3.5.1.18). Catalysed by succinyl-diaminopimelate desuccinylase: RN69_05935.
8. LL-2,6-Diaminoheptanedioate <=> meso-2,6-Diaminoheptanedioate (R02735, EC 5.1.1.7). Catalysed by diaminopimelate epimerase: RN69_02165.
9. meso-2,6-Diaminoheptanedioate <=> L-Lysine. meso-2,6-Diaminoheptanedioate <=> L-Lysine + CO2 (R00451, EC 4.1.1.20). Catalysed by diaminopimelate decarboxylase: RN69_07345.

Reaction sequence 13:
1. Cob(II)yrinate a,c diamide <=> Adenosyl cobyrinate a,c diamide. 2 ATP + 2 Cob(II)yrinate a,c diamide + [Reduced NADPH---hemoprotein reductase] <=> 2 Triphosphate + 2 Adenosyl cobyrinate a,c diamide + [Oxidized NADPH---hemoprotein reductase] (R12184, EC 2.5.1.17). Catalysed by cob(I)alamin adenosyltransferase: RN69_07305; cob(I)alamin adenosyltransferase: RN69_31460.
2. Adenosyl cobyrinate a,c diamide <=> Adenosyl cobyrinate hexaamide. Adenosyl cobyrinate a,c diamide + 4 L-Glutamine + 4 ATP + 4 H2O <=> Adenosyl cobyrinate hexaamide + 4 L-Glutamate + 4 Orthophosphate + 4 ADP (R05225, EC 6.3.5.10). Catalysed by adenosylcobyric acid synthase: RN69_31465.
3. Adenosyl cobyrinate hexaamide <=> Adenosyl cobinamide. ATP + Adenosyl cobyrinate hexaamide + (R)-1-Aminopropan-2-ol <=> ADP + Orthophosphate + Adenosyl cobinamide (R07302, EC 6.3.1.10). Catalysed by cobalamin biosynthesis protein CobC: RN69_31470; adenosylcobinamide-phosphate synthase: RN69_31475.
4. Adenosyl cobinamide <=> Adenosyl cobinamide phosphate. Adenosyl cobinamide + ATP <=> Adenosyl cobinamide phosphate + ADP (R05221, EC 2.7.1.156). Catalysed by adenosylcobinamide kinase / adenosylcobinamide-phosphate guanylyltransferase: RN69_31480. Alternatively: Adenosyl cobinamide + GTP <=> Adenosyl cobinamide phosphate + GDP (R06558, EC 2.7.1.156). Catalysed by adenosylcobinamide kinase / adenosylcobinamide-phosphate guanylyltransferase: RN69_31480.
  Alternative to steps 3-4: Adenosyl cobyrinate hexaamide <=> Adenosyl cobinamide phosphate. Adenosyl cobyrinate hexaamide + D-1-Aminopropan-2-ol O-phosphate + ATP <=> Adenosyl cobinamide phosphate + ADP + Orthophosphate (R06529, EC 6.3.1.10). Catalysed by cobalamin biosynthesis protein CobC: RN69_31470; adenosylcobinamide-phosphate synthase: RN69_31475.
5. Adenosyl cobinamide phosphate <=> Adenosine-GDP-cobinamide. Adenosyl cobinamide phosphate + GTP <=> Adenosine-GDP-cobinamide + Diphosphate (R05222, EC 2.7.7.62). Catalysed by adenosylcobinamide kinase / adenosylcobinamide-phosphate guanylyltransferase: RN69_31480.
6. New starting compound: Dimethylbenzimidazole <=> N1-(5-Phospho-alpha-D-ribosyl)-5,6-dimethylbenzimidazole. Nicotinate D-ribonucleotide + Dimethylbenzimidazole <=> Nicotinate + N1-(5-Phospho-alpha-D-ribosyl)-5,6-dimethylbenzimidazole + H+ (R04148, EC 2.4.2.21). Catalysed by nicotinate-nucleotide--dimethylbenzimidazole phosphoribosyltransferase: RN69_31380.
7. N1-(5-Phospho-alpha-D-ribosyl)-5,6-dimethylbenzimidazole <=> alpha-Ribazole. N1-(5-Phospho-alpha-D-ribosyl)-5,6-dimethylbenzimidazole + H2O <=> alpha-Ribazole + Orthophosphate (R04594, EC 3.1.3.73). Catalysed by alpha-ribazole phosphatase: RN69_21185, RN69_31375.
8. Adenosine-GDP-cobinamide + alpha-Ribazole <=> Cobamide coenzyme. Cobamide coenzyme + GMP <=> Adenosine-GDP-cobinamide + alpha-Ribazole (R05223, EC 2.7.8.26). Catalysed by adenosylcobinamide-GDP ribazoletransferase: RN69_31485.

Reaction sequence 14:
1. ADP <=> dADP. dADP + Thioredoxin disulfide + H2O <=> Thioredoxin + ADP (R02017, EC 1.17.4.1). Catalysed by ribonucleoside-diphosphate reductase alpha chain: RN69_00030, RN69_26850; ribonucleoside-diphosphate reductase beta chain: RN69_00025.
2. dADP <=> dATP. ATP + dADP <=> ADP + dATP (R01137, EC 2.7.4.6). Catalysed by nucleoside-diphosphate kinase: ndk (RN69_27600).
3. New starting compound: GDP <=> dGDP. dGDP + Thioredoxin disulfide + H2O <=> GDP + Thioredoxin (R02019, EC 1.17.4.1). Catalysed by ribonucleoside-diphosphate reductase alpha chain: RN69_00030, RN69_26850; ribonucleoside-diphosphate reductase beta chain: RN69_00025.
4. dGDP <=> dGTP. ATP + dGDP <=> ADP + dGTP (R01857, EC 2.7.4.6). Catalysed by nucleoside-diphosphate kinase: ndk.
5. New starting compound: CDP <=> dCDP. dCDP + Thioredoxin disulfide + H2O <=> Thioredoxin + CDP (R02024, EC 1.17.4.1). Catalysed by ribonucleoside-diphosphate reductase alpha chain: RN69_00030, RN69_26850; ribonucleoside-diphosphate reductase beta chain: RN69_00025.
6. dCDP <=> dCTP. ATP + dCDP <=> ADP + dCTP (R02326, EC 2.7.4.6). Catalysed by nucleoside-diphosphate kinase: ndk.
7. New starting compound: UDP <=> dUDP. dUDP + Thioredoxin disulfide + H2O <=> Thioredoxin + UDP (R02018, EC 1.17.4.1). Catalysed by ribonucleoside-diphosphate reductase alpha chain: RN69_00030, RN69_26850; ribonucleoside-diphosphate reductase beta chain: RN69_00025.
8. dUDP <=> dUTP. ATP + dUDP <=> ADP + dUTP (R02331, EC 2.7.4.6). Catalysed by nucleoside-diphosphate kinase: ndk.

Reaction sequence 15:
1. L-Aspartate <=> Iminoaspartate. L-Aspartate + Oxygen <=> Iminoaspartate + Hydrogen peroxide (R00481, EC 1.4.3.16). Catalysed by L-aspartate oxidase: RN69_35300. Alternatively: L-Aspartate + NAD+ <=> Iminoaspartate + NADH + H+ (R07410, EC 1.4.1.21). Catalysed by aspartate dehydrogenase: RN69_13980. Alternatively: L-Aspartate + NADP+ <=> Iminoaspartate + NADPH + H+ (R07407, EC 1.4.1.21). Catalysed by aspartate dehydrogenase: RN69_13980.
2. Iminoaspartate <=> Quinolinate. Quinolinate + 2 H2O + Orthophosphate <=> Iminoaspartate + Glycerone phosphate (R04292, EC 2.5.1.72). Catalysed by quinolinate synthase: RN69_35295.
3. Quinolinate <=> Nicotinate D-ribonucleotide. Nicotinate D-ribonucleotide + Diphosphate + CO2 <=> Quinolinate + 5-Phospho-alpha-D-ribose 1-diphosphate (R03348, EC 2.4.2.19). Catalysed by nicotinate-nucleotide pyrophosphorylase (carboxylating): RN69_35305.
4. Nicotinate D-ribonucleotide <=> Deamino-NAD+. ATP + Nicotinate D-ribonucleotide <=> Diphosphate + Deamino-NAD+ (R03005, EC 2.7.7.18). Catalysed by nicotinate-nucleotide adenylyltransferase: RN69_01910.
5. Deamino-NAD+ <=> NAD+. ATP + Deamino-NAD+ + Ammonia <=> AMP + Diphosphate + NAD+ (R00189, EC 6.3.1.5). Catalysed by NAD+ synthase: RN69_29460, nadE (RN69_30690). Alternatively: ATP + Deamino-NAD+ + L-Glutamine + H2O <=> AMP + Diphosphate + NAD+ + L-Glutamate (R00257, EC 6.3.5.1). Catalysed by NAD+ synthase (glutamine-hydrolysing): nadE (RN69_25040).

Reaction sequence 16:
1. GTP <=> Formamidopyrimidine nucleoside triphosphate. Reaction R00428 (RN69_20550), as in step 1 of reaction sequence 5.
2. Formamidopyrimidine nucleoside triphosphate <=> 2,5-Diaminopyrimidine nucleoside triphosphate. Reaction R05046 (RN69_20550), as in step 2 of reaction sequence 5.
3. 2,5-Diaminopyrimidine nucleoside triphosphate <=> 2,5-Diamino-6-(5'-triphosphoryl-3',4'-trihydroxy-2'-oxopentyl)-amino-4-oxopyrimidine. Reaction R05048 (RN69_20550), as in step 3 of reaction sequence 5.
4. 2,5-Diamino-6-(5'-triphosphoryl-3',4'-trihydroxy-2'-oxopentyl)-amino-4-oxopyrimidine <=> 7,8-Dihydroneopterin 3'-triphosphate. Reaction R04639 (RN69_20550), as in step 4 of reaction sequence 5.
5. 7,8-Dihydroneopterin 3'-triphosphate <=> 6-Carboxy-5,6,7,8-tetrahydropterin. 7,8-Dihydroneopterin 3'-triphosphate + H2O <=> 6-Carboxy-5,6,7,8-tetrahydropterin + Acetaldehyde + Triphosphate (R09959, EC 4.1.2.50). Catalysed by 6-pyruvoyltetrahydropterin/6-carboxytetrahydropterin synthase: RN69_35615.
6. 6-Carboxy-5,6,7,8-tetrahydropterin <=> 7-Carboxy-7-carbaguanine. 6-Carboxy-5,6,7,8-tetrahydropterin <=> 7-Carboxy-7-carbaguanine + Ammonia (R10002, EC 4.3.99.3). Catalysed by 7-carboxy-7-deazaguanine synthase: RN69_35610.
7. 7-Carboxy-7-carbaguanine <=> 7-Cyano-7-carbaguanine. 2 ATP + Ammonia + 7-Carboxy-7-carbaguanine <=> 2 AMP + 2 Diphosphate + 7-Cyano-7-carbaguanine (R09978, EC 6.3.4.20). Catalysed by 7-cyano-7-deazaguanine synthase: RN69_25560.
8. 7-Cyano-7-carbaguanine <=> 7-Aminomethyl-7-carbaguanine. 7-Aminomethyl-7-carbaguanine + 2 NADP+ <=> 7-Cyano-7-carbaguanine + 2 NADPH + 2 H+ (R07605, EC 1.7.1.13). Catalysed by 7-cyano-7-deazaguanine reductase: RN69_23980.

Reaction sequence 17:
1. Phosphoenolpyruvate + D-Erythrose 4-phosphate <=> 2-Dehydro-3-deoxy-D-arabino-heptonate 7-phosphate. Phosphoenolpyruvate + D-Erythrose 4-phosphate + H2O <=> 2-Dehydro-3-deoxy-D-arabino-heptonate 7-phosphate + Orthophosphate (R01826, EC 2.5.1.54). Catalysed by 3-deoxy-7-phosphoheptulonate synthase: RN69_26260, RN69_29470.
2. 2-Dehydro-3-deoxy-D-arabino-heptonate 7-phosphate <=> 3-Dehydroquinate. 2-Dehydro-3-deoxy-D-arabino-heptonate 7-phosphate <=> 3-Dehydroquinate + Orthophosphate (R03083, EC 4.2.3.4). Catalysed by 3-dehydroquinate synthase: RN69_00955.
3. 3-Dehydroquinate <=> 3-Dehydroshikimate. 3-Dehydroquinate <=> 3-Dehydroshikimate + H2O (R03084, EC 4.2.1.10). Catalysed by 3-dehydroquinate dehydratase II: RN69_26745, RN69_41800.
4. 3-Dehydroshikimate <=> Shikimate. Shikimate + NADP+ <=> 3-Dehydroshikimate + NADPH + H+ (R02413, EC 1.1.1.25). Catalysed by shikimate dehydrogenase: RN69_09340.
5. Shikimate <=> Shikimate 3-phosphate. ATP + Shikimate <=> ADP + Shikimate 3-phosphate (R02412, EC 2.7.1.71). Catalysed by shikimate kinase: RN69_00960.
6. Shikimate 3-phosphate <=> 5-O-(1-Carboxyvinyl)-3-phosphoshikimate. Phosphoenolpyruvate + Shikimate 3-phosphate <=> Orthophosphate + 5-O-(1-Carboxyvinyl)-3-phosphoshikimate (R03460, EC 2.5.1.19). Catalysed by 3-phosphoshikimate 1-carboxyvinyltransferase: RN69_03610.

The pathway described above: Metabolic pathways - Bradyrhizobium japonicum E109
KEGG pathway bjp01100
